One subsystem of AGORA 1.03 Clostridium sp. 7_2_43FAA, a genome-scale metabolic model of Clostridium sp. 7_2_43FAA: 4 reactions and 6 genes.

1. Adenine Phosphoribosyltransferase, EC 2.4.2.7, 2.4.2.8
   Adenine + 5-Phospho-alpha-D-ribose 1-diphosphate -> AMP + Diphosphate  (cytosol)
   Genes: 457396.3.peg.1233 or 457396.3.peg.920

2. Guanine Phosphoribosyltransferase, EC 2.4.2.22, 2.4.2.7, 2.4.2.8
   Guanine + 5-Phospho-alpha-D-ribose 1-diphosphate -> GMP + Diphosphate  (cytosol)
   Genes: 457396.3.peg.3172 or 457396.3.peg.875

3. Hypoxanthine Phosphoribosyltransferase (Hypoxanthine), EC 2.4.2.8
   Hypoxanthine + 5-Phospho-alpha-D-ribose 1-diphosphate -> IMP + Diphosphate  (cytosol)
   Genes: 457396.3.peg.3172 or 457396.3.peg.875

4. uracil phosphoribosyltransferase, EC 2.4.2.9
   5-Phospho-alpha-D-ribose 1-diphosphate + uracil -> Diphosphate + UMP  (cytosol)
   Genes: 457396.3.peg.1069 or (457396.3.peg.1069 and 457396.3.peg.2880)

Subsystem: Nucleotide salvage pathway